# Cardiolipin Biosynthesis CL(8:0/i-14:0/21:0/a-21:0) (SMP0386726)

Organism: Homo sapiens
Category: Metabolite Pathway / Metabolic

## Description
Cardiolipin (CL) is an important component of the inner mitochondrial membrane where it constitutes about 20% of the total lipid composition. It is essential for the optimal function of numerous enzymes that are involved in mitochondrial energy metabolism (Wikipedia). Cardiolipin biosynthesis occurs mainly in the mitochondria, but there also exists an alternative synthesis route for CDP-diacylglycerol that takes place in the endoplasmic reticulum. This second route may supplement this pathway. All membrane-localized enzymes are coloured dark green in the image. First, dihydroxyacetone phosphate (or glycerone phosphate) from glycolysis is used by the cytosolic enzyme glycerol-3-phosphate dehydrogenase [NAD(+)] to synthesize sn-glycerol 3-phosphate. Second, the mitochondrial outer membrane enzyme glycerol-3-phosphate acyltransferase esterifies an acyl-group to the sn-1 position of sn-glycerol 3-phosphate to form 1-acyl-sn-glycerol 3-phosphate (lysophosphatidic acid or LPA). Third, the enzyme 1-acyl-sn-glycerol-3-phosphate acyltransferase converts LPA into phosphatidic acid (PA or 1,2-diacyl-sn-glycerol 3-phosphate) by esterifying an acyl-group to the sn-2 position of the glycerol backbone. PA is then transferred to the inner mitochondrial membrane to continue cardiolipin synthesis. Fourth, magnesium-dependent phosphatidate cytidylyltransferase catalyzes the conversion of PA into CDP-diacylglycerol. Fifth, CDP-diacylglycerol--glycerol-3-phosphate 3-phosphatidyltransferase synthesizes phosphatidylglycerophosphate (PGP). Sixth, phosphatidylglycerophosphatase and protein-tyrosine phosphatase dephosphorylates PGP to form phosphatidylglycerol (PG). Last, cardiolipin synthase catalyzes the synthesis of cardiolipin by transferring a phosphatidyl group from a second CDP-diacylglycerol to PG. It requires a divalent metal cation cofactor.

## Reactions among these elements
1. Dihydroxyacetone phosphate + NADH => Glycerol 3-phosphate + NAD; enzyme: Glycerol-3-phosphate dehydrogenase [NAD(+)], cytoplasmic (GPD1)
2. Octanoyl-CoA + Glycerol 3-phosphate => Coenzyme A + LysoPA(8:0/0:0); enzyme: Glycerol-3-phosphate acyltransferase (GPAM)
3. LysoPA(8:0/0:0) + Isotetradecanoyl-CoA => Coenzyme A + PA(8:0/i-14:0); enzyme: 1-Acyl-sn-glycerol-3-phosphate acyltransferase epsilon

## Proteins
Glycerol-3-phosphate dehydrogenase [NAD(+)], cytoplasmic (GPD1, P21695); 1-Acyl-sn-glycerol-3-phosphate acyltransferase epsilon (AGPAT5, Q9NUQ2); Phosphatidate cytidylyltransferase 2 (CDS2, O95674); CDP-diacylglycerol--glycerol-3-phosphate 3-phosphatidyltransferase, mitochondrial (PGS1, Q32NB8); Phosphatidylglycerophosphatase and protein-tyrosine phosphatase 1 (PTPMT1, Q8WUK0); Cardiolipin synthase (CRLS1, Q9UJA2); Glycerol-3-phosphate acyltransferase

## Genes in the diagram
GPAM

## Metabolites
Coenzyme A; Cytidine monophosphate; Cytidine triphosphate; Dihydroxyacetone phosphate; Glycerol 3-phosphate; Hydrogen Ion; Isotetradecanoyl-CoA; LysoPA(8:0/0:0); NAD; NADH; Octanoyl-CoA; PA(8:0/i-14:0); PG(16:0/16:0); Phosphate; Pyrophosphate; Water

## References
PMID 16678169, PMID 21173190, PMID 22409430, PMID 16460752, PMID 24549054, PMID 7772607, PMID 14702039, PMID 17974005